Pathway: Metabolic pathways - Saprolegnia parasitica (part 6 of 8)
KEGG pathway spar01100
Organism: Saprolegnia parasitica (Eukaryotes > Protists > Stramenopiles > Oomycetes)
Projected from a reference pathway through KEGG orthologs, so not all of it need apply to this organism.

[Further reactions]
* Acetyl adenylate <=> Acetyl-CoA. Acetyl adenylate + CoA <=> AMP + Acetyl-CoA (R00236, EC 6.2.1.1). Catalysed by acetyl-CoA synthetase: SPRG_00467.
* Acetaldehyde <=> Acetate. Acetaldehyde + NAD+ + H2O <=> Acetate + NADH + H+ (R00710, EC 1.2.1.3). Catalysed by aldehyde dehydrogenase (NAD+): SPRG_08454, SPRG_08455, SPRG_08538; aldehyde dehydrogenase family 7 member A1: SPRG_06143.
* Acetyl phosphate <=> Acetate. Acetyl phosphate + H2O <=> Acetate + Orthophosphate (R00317, EC 3.6.1.7). Catalysed by acylphosphatase: SPRG_14586, SPRG_15035.
* Pyruvate <=> Acetyl-CoA. Pyruvate + CoA + NAD+ <=> Acetyl-CoA + CO2 + NADH + H+ (R00209, EC 1.2.1.104). Catalysed by pyruvate dehydrogenase E1 component subunit alpha: SPRG_11953; pyruvate dehydrogenase E1 component subunit beta: SPRG_00756; dihydrolipoyl dehydrogenase: SPRG_09825; pyruvate dehydrogenase E2 component (dihydrolipoyllysine-residue acetyltransferase): SPRG_21178.
* Pyruvate <=> (R)-Lactate. (R)-Lactate + NAD+ <=> Pyruvate + NADH + H+ (R00704, EC 1.1.1.28). Catalysed by D-lactate dehydrogenase: SPRG_01681.
* Pyruvate <=> L-Cysteine. L-Cysteine + H2O <=> Hydrogen sulfide + Pyruvate + Ammonia (R00782, EC 4.4.1.13). Catalysed by kynurenine---oxoglutarate transaminase / cysteine-S-conjugate beta-lyase / glutamine---phenylpyruvate transaminase: SPRG_06585; cysteine-S-conjugate beta-lyase: SPRG_06475.
* L-Cystine <=> Thiocysteine. L-Cystine + H2O <=> Pyruvate + Ammonia + Thiocysteine (R02408, EC 4.4.1.13). Catalysed by kynurenine---oxoglutarate transaminase / cysteine-S-conjugate beta-lyase / glutamine---phenylpyruvate transaminase: SPRG_06585; cysteine-S-conjugate beta-lyase: SPRG_06475.
* L-Cysteate <=> 3-Sulfopyruvate. L-Cysteate + 2-Oxoglutarate <=> 3-Sulfopyruvate + L-Glutamate (R02433, EC 2.6.1.1). Catalysed by aspartate aminotransferase, mitochondrial: SPRG_00710.
* D-Cysteine <=> Pyruvate. D-Cysteine + H2O <=> Hydrogen sulfide + Ammonia + Pyruvate (R01874, EC 4.4.1.15). Catalysed by D-cysteine desulfhydrase: SPRG_07198.
* 3-Sulfinylpyruvate <=> 3-Sulfino-L-alanine. 3-Sulfino-L-alanine + 2-Oxoglutarate <=> 3-Sulfinylpyruvate + L-Glutamate (R02619, EC 2.6.1.1). Catalysed by aspartate aminotransferase, mitochondrial: SPRG_00710.
* 3-Sulfino-L-alanine <=> L-Cysteine. L-Cysteine + Oxygen <=> 3-Sulfino-L-alanine (R00893, EC 1.13.11.20). Catalysed by cysteine dioxygenase: SPRG_15156, SPRG_15158.
* L-Cysteine + [Enzyme]-cysteine <=> [Enzyme]-S-sulfanylcysteine. [Enzyme]-cysteine + L-Cysteine <=> [Enzyme]-S-sulfanylcysteine + L-Alanine (R07460, EC 2.8.1.7). Catalysed by cysteine desulfurase: SPRG_09966.
* 3-Sulfino-L-alanine <=> Hypotaurine. 3-Sulfino-L-alanine <=> Hypotaurine + CO2 (R02466, EC 4.1.1.15). Catalysed by glutamate decarboxylase: SPRG_00835.
* Taurine <=> L-Cysteate. L-Cysteate <=> Taurine + CO2 (R01682, EC 4.1.1.15). Catalysed by glutamate decarboxylase: SPRG_00835.
* Mercaptopyruvate <=> L-Cysteine. L-Cysteine + 2-Oxoglutarate <=> Mercaptopyruvate + Glutamate (R00896, EC 2.6.1.1). Catalysed by aspartate aminotransferase, mitochondrial: SPRG_00710.
* Phosphoenolpyruvate <=> Pyruvate. Nucleoside triphosphate + Pyruvate <=> NDP + Phosphoenolpyruvate (R02320, EC 2.7.1.40). Catalysed by pyruvate kinase: SPRG_03946, SPRG_12502, SPRG_13400.
* 2-Oxoglutarate <=> Succinyl-CoA. 2-Oxoglutarate + CoA + NAD+ <=> Succinyl-CoA + CO2 + NADH + H+ (R08549, EC 1.2.1.105). Catalysed by 2-oxoglutarate dehydrogenase E1 component: SPRG_04149, SPRG_18396, SPRG_21360; dihydrolipoyl dehydrogenase: SPRG_09825; 2-oxoglutarate dehydrogenase E2 component (dihydrolipoamide succinyltransferase): SPRG_03871, SPRG_04527.
* D-Glutamate <=> D-Glutamine. D-Glutamine + H2O <=> D-Glutamate + Ammonia (R01579, EC 3.5.1.2). Catalysed by glutaminase: SPRG_07064.
* trans,trans-Farnesyl diphosphate <=> Squalene. 2 trans,trans-Farnesyl diphosphate + NADPH + H+ <=> Squalene + 2 Diphosphate + NADP+ (R06223, EC 2.5.1.21). Catalysed by farnesyl-diphosphate farnesyltransferase: SPRG_06233.
* Lanosterol <=> 4,4-Dimethyl-5alpha-cholesta-8,14,24-trien-3beta-ol. Lanosterol + 6 Reduced ferredoxin + 6 H+ + 3 Oxygen <=> 4,4-Dimethyl-5alpha-cholesta-8,14,24-trien-3beta-ol + Formate + 6 Oxidized ferredoxin + 4 H2O (R12323, EC 1.14.15.36). Catalysed by sterol 14alpha-demethylase: SPRG_09493.
* Zymosterol <=> 5alpha-Cholesta-7,24-dien-3beta-ol (R04804, EC 5.3.3.5). Catalysed by cholestenol Delta-isomerase: SPRG_13330.
* Desmosterol <=> Cholesterol. Cholesterol + NADP+ <=> Desmosterol + H+ + NADPH (R01457, EC 1.3.1.72). Catalysed by Delta24-sterol reductase: SPRG_04988.
* 7-Dehydrodesmosterol <=> 7-Dehydrocholesterol. 7-Dehydrodesmosterol + NADPH + H+ <=> 7-Dehydrocholesterol + NADP+ (R07507, EC 1.3.1.72). Catalysed by Delta24-sterol reductase: SPRG_04988.
* 5'-Methylthioadenosine <=> 5'-S-Methyl-5'-thioinosine. 5'-Methylthioadenosine + H2O <=> 5'-S-Methyl-5'-thioinosine + Ammonia (R09660, EC 3.5.4.31). Catalysed by 5-methylthioadenosine/S-adenosylhomocysteine deaminase: SPRG_02072.
* Lathosterol <=> 5alpha-Cholesta-7,24-dien-3beta-ol. Lathosterol + NADP+ <=> 5alpha-Cholesta-7,24-dien-3beta-ol + NADPH + H+ (R05703, EC 1.3.1.72). Catalysed by Delta24-sterol reductase: SPRG_04988.
* 2-Methylpropanoyl-CoA <=> 2-Methylprop-2-enoyl-CoA. 2-Methylpropanoyl-CoA + Acceptor <=> 2-Methylprop-2-enoyl-CoA + Reduced acceptor (R02661, EC 1.3.8.1, 1.3.8.5, 1.3.8.7). Catalysed by butyryl-CoA dehydrogenase: SPRG_09395; acyl-CoA dehydrogenase: SPRG_06982, SPRG_06986; short-chain 2-methylacyl-CoA dehydrogenase: SPRG_03679.
* 2-Methylprop-2-enoyl-CoA <=> (S)-3-Hydroxyisobutyryl-CoA. 2-Methylprop-2-enoyl-CoA + H2O <=> (S)-3-Hydroxyisobutyryl-CoA (R04224, EC 4.2.1.17). Catalysed by enoyl-CoA hydratase: SPRG_06729; enoyl-CoA hydratase / long-chain 3-hydroxyacyl-CoA dehydrogenase: SPRG_06557.
* (S)-3-Hydroxyisobutyryl-CoA <=> (S)-3-Hydroxyisobutyrate. (S)-3-Hydroxyisobutyryl-CoA + H2O <=> CoA + (S)-3-Hydroxyisobutyrate (R05064, EC 3.1.2.4). Catalysed by 3-hydroxyisobutyryl-CoA hydrolase: SPRG_02751.
* (S)-3-Hydroxyisobutyrate <=> (S)-Methylmalonate semialdehyde. (S)-3-Hydroxyisobutyrate + NAD+ <=> (S)-Methylmalonate semialdehyde + NADH + H+ (R05066, EC 1.1.1.31). Catalysed by 3-hydroxyisobutyrate dehydrogenase: SPRG_09078.
* (S)-Methylmalonate semialdehyde <=> Propanoyl-CoA. (S)-Methylmalonate semialdehyde + CoA + NAD+ <=> Propanoyl-CoA + CO2 + NADH + H+ (R00935, EC 1.2.1.27). Catalysed by malonate-semialdehyde dehydrogenase (acetylating) / methylmalonate-semialdehyde dehydrogenase: SPRG_16504.
* (S)-Methylmalonate semialdehyde <=> Methylmalonate. (S)-Methylmalonate semialdehyde + NAD+ + H2O <=> Methylmalonate + NADH + H+ (R03869, EC 1.2.1.3). Catalysed by aldehyde dehydrogenase (NAD+): SPRG_08454, SPRG_08455, SPRG_08538; aldehyde dehydrogenase family 7 member A1: SPRG_06143.
* (S)-Methylmalonate semialdehyde <=> L-3-Aminoisobutanoate. L-3-Aminoisobutanoate + 2-Oxoglutarate <=> (S)-Methylmalonate semialdehyde + L-Glutamate (R04188, EC 2.6.1.22). Catalysed by 4-aminobutyrate aminotransferase / (S)-3-amino-2-methylpropionate transaminase: SPRG_11495.
* 2-Methylpropanoyl-CoA <=> [Dihydrolipoyllysine-residue (2-methylpropanoyl)transferase] S-(2-methylpropanoyl)dihydrolipoyllysine. 2-Methylpropanoyl-CoA + Enzyme N6-(dihydrolipoyl)lysine <=> CoA + [Dihydrolipoyllysine-residue (2-methylpropanoyl)transferase] S-(2-methylpropanoyl)dihydrolipoyllysine (R02662, EC 2.3.1.168). Catalysed by 2-oxoisovalerate dehydrogenase E2 component (dihydrolipoyl transacylase): SPRG_04185.
* (9Z,12Z,15Z)-Octadecatrienoic acid <=> Phosphatidylcholine. Phosphatidylcholine + H2O <=> 1-Acyl-sn-glycero-3-phosphocholine + (9Z,12Z,15Z)-Octadecatrienoic acid (R07859, EC 3.1.1.4). Catalysed by secretory phospholipase A2: SPRG_10331; TAG lipase / steryl ester hydrolase / phospholipase A2 / LPA acyltransferase: SPRG_10696.
* Phosphatidylcholine <=> Phosphatidate. Phosphatidylcholine + H2O <=> Phosphatidate + Choline (R01310, EC 3.1.4.4). Catalysed by phospholipase D1/2: SPRG_00470, SPRG_02682, SPRG_09061, SPRG_12667; phospholipase D3/4: SPRG_08520.
* Phenylpyruvate <=> 2-Hydroxyphenylacetate. Phenylpyruvate + Oxygen <=> 2-Hydroxyphenylacetate + CO2 (R01372, EC 1.13.11.27). Catalysed by 4-hydroxyphenylpyruvate dioxygenase: SPRG_02737, SPRG_18063.
* 3-Fumarylpyruvate <=> Fumarate + Pyruvate. 3-Fumarylpyruvate + H2O <=> Fumarate + Pyruvate (R01085, EC 3.7.1.5). Catalysed by acylpyruvate hydrolase: SPRG_04935.
* L-Phenylalanine <=> Phenethylamine. L-Phenylalanine <=> Phenethylamine + CO2 (R00699, EC 4.1.1.28). Catalysed by aromatic-L-amino-acid/L-tryptophan decarboxylase: SPRG_03246.
* L-Phenylalanine <=> L-Tyrosine. Tetrahydrobiopterin + L-Phenylalanine + Oxygen <=> Dihydrobiopterin + L-Tyrosine + H2O (R01795, EC 1.14.16.1). Catalysed by phenylalanine-4-hydroxylase: SPRG_00966, SPRG_08734.
* L-Tyrosine + 3,4-Dihydroxy-L-phenylalanine <=> Dopaquinone. 3,4-Dihydroxy-L-phenylalanine + L-Tyrosine + Oxygen <=> Dopaquinone + 3,4-Dihydroxy-L-phenylalanine + H2O (R02078, EC 1.14.18.1). Catalysed by tyrosinase: SPRG_12341.
* Mandelonitrile <=> Prunasin. Prunasin + H2O <=> Mandelonitrile + D-Glucose (R02558, EC 3.2.1.21). Catalysed by beta-glucosidase: SPRG_01971; beta-glucosidase: SPRG_00300, SPRG_06216, SPRG_06217, SPRG_06218, SPRG_11332, SPRG_21766.
* Prunasin <=> Amygdalin. Prunasin + D-Glucose <=> Amygdalin + H2O (R02985, EC 3.2.1.21). Catalysed by beta-glucosidase: SPRG_01971; beta-glucosidase: SPRG_00300, SPRG_06216, SPRG_06217, SPRG_06218, SPRG_11332, SPRG_21766.
* Quercetin <=> Isoquercitrin. Isoquercitrin + H2O <=> Quercetin + beta-D-Glucose (R13065, EC 3.2.1.21). Catalysed by beta-glucosidase: SPRG_00300, SPRG_06216, SPRG_06217, SPRG_06218, SPRG_11332, SPRG_21766.
* 4-Coumaryl alcohol <=> p-Hydroxyphenyl lignin (R04007, EC 1.11.1.7). Catalysed by peroxiredoxin 6: SPRG_05699.
* Coniferyl alcohol <=> Guaiacyl lignin (R02596, EC 1.11.1.7). Catalysed by peroxiredoxin 6: SPRG_05699.
* Sinapyl alcohol <=> Syringyl lignin (R03919, EC 1.11.1.7). Catalysed by peroxiredoxin 6: SPRG_05699.
* 2,3-Bisphospho-D-glycerate <=> 2-Phospho-D-glycerate. 2,3-Bisphospho-D-glycerate + H2O <=> 2-Phospho-D-glycerate + Orthophosphate (R09532, EC 3.1.3.80). Catalysed by multiple inositol-polyphosphate phosphatase / 2,3-bisphosphoglycerate 3-phosphatase: SPRG_00684, SPRG_01084.
* GMP <=> GDP. GDP + H2O <=> GMP + Orthophosphate (R00328, EC 3.6.1.6). Catalysed by soluble calcium-activated nucleotidase 1: SPRG_05815, SPRG_15841.
* Guanosine 3'-diphosphate 5'-triphosphate <=> Guanosine 3',5'-bis(diphosphate). Guanosine 3'-diphosphate 5'-triphosphate + H2O <=> Guanosine 3',5'-bis(diphosphate) + Orthophosphate (R03409, EC 3.6.1.11). Catalysed by exopolyphosphatase: SPRG_12988.
* GDP <=> GTP. GTP + Pyruvate <=> GDP + Phosphoenolpyruvate (R00430, EC 2.7.1.40). Catalysed by pyruvate kinase: SPRG_03946, SPRG_12502, SPRG_13400.
* GTP <=> 3',5'-Cyclic GMP. GTP <=> 3',5'-Cyclic GMP + Diphosphate (R00434, EC 4.6.1.1). Catalysed by adenylate cyclase 8: SPRG_05070.
* 3',5'-Cyclic GMP <=> GMP. 3',5'-Cyclic GMP + H2O <=> GMP (R01234, EC 3.1.4.17, 3.1.4.35). Catalysed by dual 3',5'-cyclic-AMP and -GMP phosphodiesterase 11: SPRG_09516, SPRG_12842; calcium/calmodulin-dependent 3',5'-cyclic nucleotide phosphodiesterase: SPRG_07987; retinal rod rhodopsin-sensitive cGMP 3',5'-cyclic phosphodiesterase subunit delta: SPRG_01429.
* Guanine <=> GMP. GMP + Diphosphate <=> Guanine + 5-Phospho-alpha-D-ribose 1-diphosphate (R01229, EC 2.4.2.8). Catalysed by hypoxanthine phosphoribosyltransferase: SPRG_13427.
* Xanthine <=> Xanthosine 5'-phosphate. Xanthosine 5'-phosphate + Diphosphate <=> Xanthine + 5-Phospho-alpha-D-ribose 1-diphosphate (R02142, EC 2.4.2.8). Catalysed by hypoxanthine phosphoribosyltransferase: SPRG_13427.
* Xanthosine 5'-phosphate <=> Xanthosine. Xanthosine 5'-phosphate + H2O <=> Xanthosine + Orthophosphate (R02719, EC 3.1.3.5). Catalysed by 5'-nucleotidase: SPRG_10539, SPRG_19993.
* Xanthosine <=> Xanthine. Xanthosine + Orthophosphate <=> Xanthine + alpha-D-Ribose 1-phosphate (R02297, EC 2.4.2.1). Catalysed by purine-nucleoside phosphorylase: SPRG_05714.
* 1,7-Dimethylxanthine <=> 1,7-Dimethyluric acid. 1,7-Dimethylxanthine + Oxygen + H2O <=> 1,7-Dimethyluric acid + Hydrogen peroxide (R07977, EC 1.17.3.2). Catalysed by xanthine dehydrogenase/oxidase: SPRG_01095, SPRG_14003.
* GTP <=> dGTP. dGTP + Thioredoxin disulfide + H2O <=> GTP + Thioredoxin (R02020, EC 1.17.4.2). Catalysed by ribonucleoside-triphosphate reductase (thioredoxin): SPRG_12420.
* dGTP <=> dGMP. dGTP + H2O <=> dGMP + Diphosphate (R01855, EC 3.6.1.-). Catalysed by XTP/dITP diphosphohydrolase: SPRG_05852.
* Deoxyguanosine <=> dGMP. dGMP + H2O <=> Deoxyguanosine + Orthophosphate (R01968, EC 3.1.3.5, 3.1.3.89). Catalysed by 5'-nucleotidase: SPRG_10539, SPRG_19993; 5'-deoxynucleotidase: SPRG_13155.
* Deoxyguanosine <=> Guanine. Deoxyguanosine + Orthophosphate <=> Guanine + 2-Deoxy-D-ribose 1-phosphate (R01969, EC 2.4.2.1). Catalysed by purine-nucleoside phosphorylase: SPRG_05714.
* Dihydrofolate <=> Folate. Dihydrofolate + NAD+ <=> Folate + NADH + H+ (R02235, EC 1.5.1.3). Catalysed by dihydrofolate reductase / thymidylate synthase: SPRG_06761.
* Folate <=> Tetrahydrofolate. Tetrahydrofolate + 2 NAD+ <=> Folate + 2 NADH + 2 H+ (R00937, EC 1.5.1.3). Catalysed by dihydrofolate reductase / thymidylate synthase: SPRG_06761.
* Folinic acid <=> 5,10-Methenyltetrahydrofolate. ATP + Folinic acid + H+ <=> ADP + Orthophosphate + 5,10-Methenyltetrahydrofolate (R02301, EC 6.3.3.2). Catalysed by 5-formyltetrahydrofolate cyclo-ligase: SPRG_18858.
* Tetrahydrofolate <=> 10-Formyltetrahydrofolate. L-Methionyl-tRNA + 10-Formyltetrahydrofolate <=> Tetrahydrofolate + N-Formylmethionyl-tRNA (R03940, EC 2.1.2.9). Catalysed by methionyl-tRNA formyltransferase: SPRG_00110.
* Folate <=> Tetrahydrofolate. Tetrahydrofolate + 2 NADP+ <=> Folate + 2 NADPH + 2 H+ (R00940, EC 1.5.1.3). Catalysed by dihydrofolate reductase / thymidylate synthase: SPRG_06761.
* Dihydrofolate <=> Folate. Dihydrofolate + NADP+ <=> Folate + NADPH + H+ (R02236, EC 1.5.1.3). Catalysed by dihydrofolate reductase / thymidylate synthase: SPRG_06761.
* Sulfate <=> Adenylyl sulfate. ADP + Sulfate <=> Orthophosphate + Adenylyl sulfate (R00530, EC 2.7.7.5). Catalysed by sulfate adenylyltransferase (ADP) / adenylylsulfatase: SPRG_09040, SPRG_17272.
* AMP <=> Adenosine. ATP + Adenosine <=> ADP + AMP (R00185, EC 2.7.1.20). Catalysed by adenosine kinase: SPRG_08068, SPRG_16192.
* Adenosine <=> Adenine. Adenosine + Orthophosphate <=> Adenine + alpha-D-Ribose 1-phosphate (R01561, EC 2.4.2.1). Catalysed by purine-nucleoside phosphorylase: SPRG_05714.
* AMP <=> Adenine. AMP + Diphosphate <=> Adenine + 5-Phospho-alpha-D-ribose 1-diphosphate (R00190, EC 2.4.2.7). Catalysed by adenine phosphoribosyltransferase: SPRG_00486, SPRG_13354.
* ATP <=> 3',5'-Cyclic AMP. ATP <=> 3',5'-Cyclic AMP + Diphosphate (R00089, EC 4.6.1.1). Catalysed by adenylate cyclase 8: SPRG_05070.
* 3',5'-Cyclic AMP <=> AMP. 3',5'-Cyclic AMP + H2O <=> AMP (R00191, EC 3.1.4.17, 3.1.4.53). Catalysed by cAMP-specific phosphodiesterase 4: SPRG_00545, SPRG_07376, SPRG_08237, SPRG_12154, SPRG_19267, SPRG_20403; dual 3',5'-cyclic-AMP and -GMP phosphodiesterase 11: SPRG_09516, SPRG_12842; calcium/calmodulin-dependent 3',5'-cyclic nucleotide phosphodiesterase: SPRG_07987.
* ATP <=> dATP. dATP + Thioredoxin disulfide + H2O <=> ATP + Thioredoxin (R02014, EC 1.17.4.2). Catalysed by ribonucleoside-triphosphate reductase (thioredoxin): SPRG_12420.
* dATP <=> dADP. dATP + Pyruvate <=> dADP + Phosphoenolpyruvate (R01138, EC 2.7.1.40). Catalysed by pyruvate kinase: SPRG_03946, SPRG_12502, SPRG_13400.
* dADP <=> dAMP. ATP + dAMP <=> ADP + dADP (R01547, EC 2.7.4.3). Catalysed by adenylate kinase: SPRG_05332, SPRG_05757, SPRG_06778, SPRG_12311, SPRG_13153, SPRG_16108; adenylate kinase: SPRG_04093; adenylate/nucleoside-diphosphate kinase: SPRG_19900.
* dAMP <=> Deoxyadenosine. dAMP + H2O <=> Deoxyadenosine + Orthophosphate (R02088, EC 3.1.3.5, 3.1.3.89). Catalysed by 5'-nucleotidase: SPRG_10539, SPRG_19993; 5'-deoxynucleotidase: SPRG_13155.
* Deoxyadenosine <=> Adenine. Deoxyadenosine + Orthophosphate <=> Adenine + 2-Deoxy-D-ribose 1-phosphate (R02557, EC 2.4.2.1). Catalysed by purine-nucleoside phosphorylase: SPRG_05714.
* Sulfate <=> Adenylyl sulfate. Adenylyl sulfate + H2O <=> AMP + Sulfate (R00531, EC 3.6.2.1). Catalysed by sulfate adenylyltransferase (ADP) / adenylylsulfatase: SPRG_09040, SPRG_17272.
* Sulfite <=> Sulfate. Sulfite + Oxygen + H2O <=> Sulfate + Hydrogen peroxide (R00533, EC 1.8.3.1). Catalysed by sulfite oxidase: SPRG_08791.
* 1-(5'-Phosphoribosyl)-5-amino-4-imidazolecarboxamide <=> 5-Amino-4-imidazolecarboxyamide. 1-(5'-Phosphoribosyl)-5-amino-4-imidazolecarboxamide + Diphosphate <=> 5-Amino-4-imidazolecarboxyamide + 5-Phospho-alpha-D-ribose 1-diphosphate (R04378, EC 2.4.2.7). Catalysed by adenine phosphoribosyltransferase: SPRG_00486, SPRG_13354.
* Hypoxanthine <=> Deoxyinosine. Deoxyinosine + Orthophosphate <=> Hypoxanthine + 2-Deoxy-D-ribose 1-phosphate (R02748, EC 2.4.2.1). Catalysed by purine-nucleoside phosphorylase: SPRG_05714.
* IMP <=> Hypoxanthine. IMP + Diphosphate <=> Hypoxanthine + 5-Phospho-alpha-D-ribose 1-diphosphate (R01132, EC 2.4.2.8). Catalysed by hypoxanthine phosphoribosyltransferase: SPRG_13427.
* IMP <=> GMP. IMP + Ammonia + NADP+ <=> GMP + NADPH + H+ (R01134, EC 1.7.1.7). Catalysed by GMP reductase: SPRG_09659.
* Dimethylallyl diphosphate <=> tRNA containing 6-isopentenyladenosine. Dimethylallyl diphosphate + tRNA adenine <=> Diphosphate + tRNA containing 6-isopentenyladenosine (R01122, EC 2.5.1.75). Catalysed by tRNA dimethylallyltransferase: SPRG_08499.
* 3-Methyl-2-oxobutanoic acid <=> [Dihydrolipoyllysine-residue (2-methylpropanoyl)transferase] S-(2-methylpropanoyl)dihydrolipoyllysine. 3-Methyl-2-oxobutanoic acid + Enzyme N6-(lipoyl)lysine <=> [Dihydrolipoyllysine-residue (2-methylpropanoyl)transferase] S-(2-methylpropanoyl)dihydrolipoyllysine + CO2 (R01701, EC 1.2.4.4). Catalysed by 2-oxoisovalerate dehydrogenase E1 component subunit alpha: SPRG_14335; 2-oxoisovalerate dehydrogenase E1 component subunit beta: SPRG_04186.
* 2-Oxobutanoate <=> 2-(alpha-Hydroxypropyl)thiamine diphosphate. 2-Oxobutanoate + Thiamin diphosphate <=> 2-(alpha-Hydroxypropyl)thiamine diphosphate + CO2 (R10996, EC 1.2.4.4). Catalysed by 2-oxoisovalerate dehydrogenase E1 component subunit alpha: SPRG_14335; 2-oxoisovalerate dehydrogenase E1 component subunit beta: SPRG_04186.
* 2-(alpha-Hydroxypropyl)thiamine diphosphate <=> Enzyme N6-(S-propyldihydrolipoyl)lysine. 2-(alpha-Hydroxypropyl)thiamine diphosphate + Enzyme N6-(lipoyl)lysine <=> Enzyme N6-(S-propyldihydrolipoyl)lysine + Thiamin diphosphate (R10997, EC 1.2.4.4). Catalysed by 2-oxoisovalerate dehydrogenase E1 component subunit alpha: SPRG_14335; 2-oxoisovalerate dehydrogenase E1 component subunit beta: SPRG_04186.
* (S)-3-Methyl-2-oxopentanoic acid <=> [Dihydrolipoyllysine-residue (2-methylpropanoyl)transferase] S-(2-methylbutanoyl)dihydrolipoyllysine. (S)-3-Methyl-2-oxopentanoic acid + Enzyme N6-(lipoyl)lysine <=> [Dihydrolipoyllysine-residue (2-methylpropanoyl)transferase] S-(2-methylbutanoyl)dihydrolipoyllysine + CO2 (R04225, EC 1.2.4.4). Catalysed by 2-oxoisovalerate dehydrogenase E1 component subunit alpha: SPRG_14335; 2-oxoisovalerate dehydrogenase E1 component subunit beta: SPRG_04186.
* (S)-2-Methylbutanoyl-CoA <=> [Dihydrolipoyllysine-residue (2-methylpropanoyl)transferase] S-(2-methylbutanoyl)dihydrolipoyllysine. (S)-2-Methylbutanoyl-CoA + Enzyme N6-(dihydrolipoyl)lysine <=> CoA + [Dihydrolipoyllysine-residue (2-methylpropanoyl)transferase] S-(2-methylbutanoyl)dihydrolipoyllysine (R03174, EC 2.3.1.168). Catalysed by 2-oxoisovalerate dehydrogenase E2 component (dihydrolipoyl transacylase): SPRG_04185.
* alpha-D-Glucose <=> D-Fructose (R00878, EC 5.3.1.5). Catalysed by xylose isomerase: SPRG_04015.
* D-Fructose <=> D-Fructose 6-phosphate. ATP + D-Fructose <=> ADP + D-Fructose 6-phosphate (R00760, EC 2.7.1.4). Catalysed by fructokinase: SPRG_00495.
* D-Fructose <=> D-Fructose 1-phosphate. ATP + D-Fructose <=> ADP + D-Fructose 1-phosphate (R00866, EC 2.7.1.3). Catalysed by ketohexokinase: SPRG_00529.
* D-Fructose 1-phosphate <=> Glycerone phosphate. D-Fructose 1-phosphate <=> Glycerone phosphate + D-Glyceraldehyde (R02568, EC 4.1.2.13). Catalysed by fructose-bisphosphate aldolase, class II: SPRG_00644.
* beta-D-Glucose <=> beta-D-Glucose 6-phosphate. ATP + beta-D-Glucose <=> ADP + beta-D-Glucose 6-phosphate (R01600, EC 2.7.1.2). Catalysed by glucokinase: SPRG_04115.
* beta-D-Glucose <=> beta-D-Glucose 6-phosphate. beta-D-Glucose + ADP <=> beta-D-Glucose 6-phosphate + AMP (R09086, EC 2.7.1.147). Catalysed by ADP-dependent glucokinase: SPRG_15821.
* CMP <=> Cytidine. CMP + H2O <=> Cytidine + Orthophosphate (R00511, EC 3.1.3.5, 3.1.3.91). Catalysed by 5'-nucleotidase: SPRG_10539, SPRG_19993; 7-methylguanosine nucleotidase: SPRG_01719.
* Cytidine <=> Uridine. Cytidine + H2O <=> Uridine + Ammonia (R01878, EC 3.5.4.5). Catalysed by cytidine deaminase: SPRG_04870, SPRG_16826.
* Malonate <=> Malonyl-CoA. ATP + Malonate + CoA <=> AMP + Diphosphate + Malonyl-CoA (R12300, EC 6.2.1.76, 6.2.1.-). Catalysed by malonyl-CoA/methylmalonyl-CoA synthetase: SPRG_09682, SPRG_09691.
* Uracil <=> Pseudouridine 5'-phosphate. Uracil + D-Ribose 5-phosphate <=> Pseudouridine 5'-phosphate + H2O (R01055, EC 4.2.1.70). Catalysed by pseudouridylate synthase: SPRG_15227; pseudouridylate synthase / pseudouridine kinase: SPRG_14104.
* CDP <=> CMP. ATP + CMP <=> ADP + CDP (R00512, EC 2.7.4.14). Catalysed by UMP-CMP kinase: SPRG_09728, SPRG_14657.
* CTP <=> dCTP. dCTP + Thioredoxin disulfide + H2O <=> CTP + Thioredoxin (R02022, EC 1.17.4.2). Catalysed by ribonucleoside-triphosphate reductase (thioredoxin): SPRG_12420.
* dCTP <=> dCMP. dCTP + H2O <=> dCMP + Diphosphate (R01668, EC 3.6.1.12). Catalysed by dCTP diphosphatase: SPRG_03566.
* dUTP <=> UTP. dUTP + Thioredoxin disulfide + H2O <=> UTP + Thioredoxin (R02023, EC 1.17.4.2). Catalysed by ribonucleoside-triphosphate reductase (thioredoxin): SPRG_12420.
* dUDP <=> dUMP. ATP + dUMP <=> ADP + dUDP (R02098, EC 2.7.4.9). Catalysed by dTMP kinase: SPRG_08050.
* dUMP <=> dCMP. dCMP + H2O <=> dUMP + Ammonia (R01663, EC 3.5.4.12). Catalysed by dCMP deaminase: SPRG_01532.
* D-Proline <=> 1-Pyrroline-2-carboxylate. D-Proline + Oxygen <=> 1-Pyrroline-2-carboxylate + Hydrogen peroxide (R02894, EC 1.4.3.3). Catalysed by D-amino-acid oxidase: SPRG_03672, SPRG_17080.
* L-Serine <=> Dehydroalanine. L-Serine <=> Dehydroalanine + H2O (R00590, EC 4.3.1.17). Catalysed by L-serine/L-threonine ammonia-lyase: SPRG_04071.
* L-Serine <=> L-Cysteine. L-Serine + Hydrogen sulfide <=> L-Cysteine + H2O (R00891, EC 4.2.1.22). Catalysed by cystathionine beta-synthase: SPRG_06409, SPRG_10298.
* L-Serine <=> 5,10-Methylenetetrahydromethanopterin. L-Serine + 5,6,7,8-Tetrahydromethanopterin <=> 5,10-Methylenetetrahydromethanopterin + Glycine + H2O (R09099, EC 2.1.2.1). Catalysed by glycine hydroxymethyltransferase: SPRG_08666, SPRG_10297.
* UDP-N-acetyl-alpha-D-glucosamine <=> Chitin. UDP-N-acetyl-alpha-D-glucosamine + Chitin <=> UDP + Chitin (R02335, EC 2.4.1.16). Catalysed by chitin synthase: SPRG_02074, SPRG_02554, SPRG_04151, SPRG_06131, SPRG_09812, SPRG_19383.
* Chitin <=> N-Acetyl-D-glucosamine. Chitin + H2O <=> N-Acetyl-D-glucosamine + Chitin (R01206, EC 3.2.1.14). Catalysed by chitinase: SPRG_01030, SPRG_04559, SPRG_09551, SPRG_09552, SPRG_09553, SPRG_10284, SPRG_11965, SPRG_20785; basic endochitinase B: SPRG_06926, SPRG_08969.
* Chitin <=> Chitobiose. Chitin + H2O <=> Chitobiose + Chitin (R02334, EC 3.2.1.14). Catalysed by chitinase: SPRG_01030, SPRG_04559, SPRG_09551, SPRG_09552, SPRG_09553, SPRG_10284, SPRG_11965, SPRG_20785; basic endochitinase B: SPRG_06926, SPRG_08969.
* Chitobiose <=> N-Acetyl-D-glucosamine. Chitobiose + H2O <=> 2 N-Acetyl-D-glucosamine (R00022, EC 3.2.1.52). Catalysed by hexosaminidase: SPRG_12747, SPRG_16539.
* Uroporphyrinogen I <=> Coproporphyrinogen I. Uroporphyrinogen I <=> Coproporphyrinogen I + 4 CO2 (R04972, EC 4.1.1.37). Catalysed by uroporphyrinogen decarboxylase: SPRG_14821, SPRG_16671.
* Heme <=> Cytochrome c. Cytochrome c <=> Apocytochrome c + Heme (R02480, EC 4.4.1.17). Catalysed by cytochrome c heme-lyase: SPRG_03495, SPRG_05268.
* Heme <=> Heme O. Heme + H2O + trans,trans-Farnesyl diphosphate <=> Heme O + Diphosphate (R07411, EC 2.5.1.141). Catalysed by heme o synthase: SPRG_05289.
* Heme O <=> Heme A. Heme O + H2O + 2 Acceptor <=> Heme A + 2 Reduced acceptor (R07412, EC 1.17.99.9). Catalysed by heme a synthase: SPRG_21840.
* Heme <=> Biliverdin. Heme + 6 Reduced ferredoxin + 3 Oxygen + 6 H+ <=> Biliverdin + Fe2+ + CO + 6 Oxidized ferredoxin + 3 H2O (R11579, EC 1.14.15.20). Catalysed by heme oxygenase (biliverdin-producing, ferredoxin): SPRG_11703.
* L-Proline <=> Hydroxyproline. L-Proline + 2-Oxoglutarate + Oxygen <=> Hydroxyproline + Succinate + CO2 (R01252, EC 1.14.11.2). Catalysed by prolyl 4-hydroxylase: SPRG_09288, SPRG_14058, SPRG_14059, SPRG_14097, SPRG_14670, SPRG_14671, SPRG_15464.
* Hydroxyproline <=> L-1-Pyrroline-3-hydroxy-5-carboxylate. Hydroxyproline + NAD+ <=> L-1-Pyrroline-3-hydroxy-5-carboxylate + NADH + H+ (R03291, EC 1.5.1.2). Catalysed by pyrroline-5-carboxylate reductase: SPRG_00353.
* Hydroxyproline <=> L-1-Pyrroline-3-hydroxy-5-carboxylate. Hydroxyproline + NADP+ <=> L-1-Pyrroline-3-hydroxy-5-carboxylate + NADPH + H+ (R03293, EC 1.5.1.2). Catalysed by pyrroline-5-carboxylate reductase: SPRG_00353.
* alpha-D-Ribose 1-phosphate <=> D-Ribose 5-phosphate (R01057, EC 5.4.2.2, 5.4.2.7). Catalysed by phosphoglucomutase: SPRG_07331; phosphoglucomutase / phosphopentomutase: SPRG_02045.
* UMP <=> Uridine. UMP + H2O <=> Uridine + Orthophosphate (R00963, EC 3.1.3.5). Catalysed by 5'-nucleotidase: SPRG_10539, SPRG_19993.
* UMP <=> Uracil. UMP + Diphosphate <=> Uracil + 5-Phospho-alpha-D-ribose 1-diphosphate (R00966, EC 2.4.2.9). Catalysed by uracil phosphoribosyltransferase: SPRG_02409, SPRG_04932, SPRG_07118, SPRG_20295.
* Riboflavin <=> FMN. FMN + H2O <=> Riboflavin + Orthophosphate (R00548, EC 3.1.3.2). Catalysed by tartrate-resistant acid phosphatase type 5: SPRG_08263, SPRG_08293, SPRG_18302, SPRG_20177.
* Thiamin diphosphate <=> Thiamin triphosphate. Thiamin diphosphate + ADP <=> Thiamin triphosphate + AMP (R11319, EC 2.7.4.3). Catalysed by adenylate kinase: SPRG_05332, SPRG_05757, SPRG_06778, SPRG_12311, SPRG_13153, SPRG_16108.
* 1-Phosphatidyl-D-myo-inositol <=> Inositol 1-phosphate. 1-Phosphatidyl-D-myo-inositol + H2O <=> Inositol 1-phosphate + 1,2-Diacyl-sn-glycerol (R03332, EC 3.1.4.11). Catalysed by phosphatidylinositol phospholipase C, delta: SPRG_04373.
* Inositol 1-phosphate <=> myo-Inositol. Inositol 1-phosphate + H2O <=> myo-Inositol + Orthophosphate (R01185, EC 3.1.3.25). Catalysed by myo-inositol-1(or 4)-monophosphatase: SPRG_04662.
* myo-Inositol <=> 2,4,6/3,5-Pentahydroxycyclohexanone. myo-Inositol + NAD+ <=> 2,4,6/3,5-Pentahydroxycyclohexanone + NADH + H+ (R01183, EC 1.1.1.18). Catalysed by myo-inositol 2-dehydrogenase / D-chiro-inositol 1-dehydrogenase: SPRG_02029.
* myo-Inositol + CDP-diacylglycerol <=> 1-Phosphatidyl-D-myo-inositol. CDP-diacylglycerol + myo-Inositol <=> CMP + 1-Phosphatidyl-D-myo-inositol (R01802, EC 2.7.8.11). Catalysed by CDP-diacylglycerol--inositol 3-phosphatidyltransferase: SPRG_16809.
* 1-Phosphatidyl-D-myo-inositol <=> 1-Phosphatidyl-1D-myo-inositol 3-phosphate. ATP + 1-Phosphatidyl-D-myo-inositol <=> ADP + 1-Phosphatidyl-1D-myo-inositol 3-phosphate (R03362, EC 2.7.1.137). Catalysed by phosphatidylinositol 3-kinase: SPRG_01413, SPRG_03035.
* 1-Phosphatidyl-D-myo-inositol <=> 1-Phosphatidyl-1D-myo-inositol 3-phosphate. 1-Phosphatidyl-1D-myo-inositol 3-phosphate + H2O <=> 1-Phosphatidyl-D-myo-inositol + Orthophosphate (R03363, EC 3.1.3.67). Catalysed by phosphatidylinositol-3,4,5-trisphosphate 3-phosphatase and dual-specificity protein phosphatase PTEN: SPRG_00585, SPRG_05142.
* 1-Phosphatidyl-D-myo-inositol <=> 1-Phosphatidyl-1D-myo-inositol 4-phosphate. 1-Phosphatidyl-1D-myo-inositol 4-phosphate + H2O <=> 1-Phosphatidyl-D-myo-inositol + Orthophosphate (R11680, EC 3.1.3.-). Catalysed by phosphatidylinositol 4-phosphatase: SPRG_01731, SPRG_11310.
* 1-Phosphatidyl-1D-myo-inositol 4-phosphate <=> 1-Phosphatidyl-D-myo-inositol 4,5-bisphosphate. 1-Phosphatidyl-D-myo-inositol 4,5-bisphosphate + H2O <=> 1-Phosphatidyl-1D-myo-inositol 4-phosphate + Orthophosphate (R04404, EC 3.1.3.36). Catalysed by inositol polyphosphate 5-phosphatase INPP5B/F: SPRG_08276, SPRG_17541; inositol polyphosphate 5-phosphatase INPP5E: SPRG_01861.
* (GlcN)1 (Ino(acyl)-P)1 (Man)3 (EtN)1 (P)1 <=> (GlcN)1 (Ino(acyl)-P)1 (Man)4 (EtN)1 (P)1. Dolichyl phosphate D-mannose + G00149 <=> Dolichyl phosphate + G00140 (R07129, EC 2.4.1.-). Catalysed by GPI mannosyltransferase 4: SPRG_12610.
* (GlcN)1 (Ino(acyl)-P)1 (Man)4 (EtN)1 (P)1 <=> (GlcN)1 (Ino(acyl)-P)1 (Man)4 (EtN)2 (P)2. Phosphatidylethanolamine + G00140 <=> 1,2-Diacyl-sn-glycerol + G00141 (R05923, EC 2.7.-.-). Catalysed by GPI ethanolamine phosphate transferase 2/3 subunit F: SPRG_19082; GPI ethanolamine phosphate transferase 3 subunit O: SPRG_05809.
* (GlcN)1 (Ino(acyl)-P)1 (Man)4 (EtN)2 (P)2 <=> (GlcN)1 (Ino(acyl)-P)1 (Man)4 (EtN)3 (P)3. Phosphatidylethanolamine + G00141 <=> 1,2-Diacyl-sn-glycerol + G00151 (R05924, EC 2.7.-.-). Catalysed by GPI ethanolamine phosphate transferase 2/3 subunit F: SPRG_19082; ethanolamine phosphate transferase 2 subunit G: SPRG_07930.
* 2-Polyprenyl-6-methoxyphenol <=> 2-Polyprenyl-6-methoxy-1,4-benzoquinone. 2-Polyprenyl-6-methoxyphenol + Oxygen <=> 2-Polyprenyl-6-methoxy-1,4-benzoquinone + H2O (R08773, EC 1.14.13.-). Catalysed by 4-hydroxy-3-polyprenylbenzoate 5-hydroxylase / 2-methoxy-6-polyprenylphenol 4-hydroxylase: SPRG_20007.
* 2-Polyprenyl-6-methoxy-1,4-benzoquinone <=> 2-Polyprenyl-3-methyl-6-methoxy-1,4-benzoquinone. 2-Polyprenyl-6-methoxy-1,4-benzoquinone + S-Adenosyl-L-methionine <=> 2-Polyprenyl-3-methyl-6-methoxy-1,4-benzoquinone + S-Adenosyl-L-homocysteine (R08774). Catalysed by 2-methoxy-6-polyprenyl-1,4-benzoquinol methylase: SPRG_08674.
* Sucrose <=> D-Glucose + D-Fructose. Sucrose + H2O <=> D-Fructose + D-Glucose (R00801, EC 3.2.1.20). Catalysed by lysosomal alpha-glucosidase: SPRG_04000, SPRG_09171.
* alpha,alpha-Trehalose <=> D-Glucose. alpha,alpha-Trehalose + H2O <=> 2 D-Glucose (R00010, EC 3.2.1.28). Catalysed by alpha,alpha-trehalase: SPRG_15406.
